Pathway: Degradation of aromatic compounds - Klebsiella variicola DX120E
KEGG pathway kvd01220
Organism: Klebsiella variicola DX120E (Prokaryotes > Bacteria > Enterobacteria > Klebsiella)
The steps and any description are KEGG's general ones. This genome's genes are matched to them by orthology.
Class: Pathway map

## Benzoate degradation, benzoate => catechol / methylbenzoate => methylcatechol (module M00551, complete in this genome)
1) Benzoate => (1R,6S)-1,6-Dihydroxycyclohexa-2,4-diene-1-carboxylate. Benzoate + NADH + H+ + Oxygen <=> (1R,6S)-1,6-Dihydroxycyclohexa-2,4-diene-1-carboxylate + NAD+ (R05621, EC 1.14.12.10). Catalysed by benzoate/toluate 1,2-dioxygenase subunit alpha: KR75_22160; benzoate/toluate 1,2-dioxygenase subunit beta: KR75_22155; benzoate/toluate 1,2-dioxygenase reductase component: KR75_22150.
2) (1R,6S)-1,6-Dihydroxycyclohexa-2,4-diene-1-carboxylate => Catechol. (1R,6S)-1,6-Dihydroxycyclohexa-2,4-diene-1-carboxylate + NAD+ <=> Catechol + NADH + CO2 + H+ (R00813, EC 1.3.1.25). Catalysed by dihydroxycyclohexadiene carboxylate dehydrogenase: benD (KR75_22145).
3) New starting compound: Toluate => cis-1,2-Dihydroxy-4-methylcyclohexa-3,5-diene-1-carboxylate. Toluate + Oxygen + NADH + H+ <=> cis-1,2-Dihydroxy-4-methylcyclohexa-3,5-diene-1-carboxylate + NAD+ (R05290, EC 1.14.12.-). Catalysed by benzoate/toluate 1,2-dioxygenase subunit alpha: KR75_22160; benzoate/toluate 1,2-dioxygenase subunit beta: KR75_22155; benzoate/toluate 1,2-dioxygenase reductase component: KR75_22150.
4) cis-1,2-Dihydroxy-4-methylcyclohexa-3,5-diene-1-carboxylate => 4-Methylcatechol. cis-1,2-Dihydroxy-4-methylcyclohexa-3,5-diene-1-carboxylate + NAD+ <=> 4-Methylcatechol + CO2 + NADH + H+ (R05292, EC 1.3.1.67). Catalysed by dihydroxycyclohexadiene carboxylate dehydrogenase: benD.
5) New starting compound: o-Toluate => 1,2-Dihydroxy-6-methylcyclohexa-3,5-dienecarboxylate. o-Toluate + Oxygen + NADH + H+ <=> 1,2-Dihydroxy-6-methylcyclohexa-3,5-dienecarboxylate + NAD+ (R05428, EC 1.14.12.-). Catalysed by benzoate/toluate 1,2-dioxygenase subunit alpha: KR75_22160; benzoate/toluate 1,2-dioxygenase subunit beta: KR75_22155; benzoate/toluate 1,2-dioxygenase reductase component: KR75_22150.
6) 1,2-Dihydroxy-6-methylcyclohexa-3,5-dienecarboxylate => 2,3-Dihydroxytoluene. 1,2-Dihydroxy-6-methylcyclohexa-3,5-dienecarboxylate + NAD+ <=> 2,3-Dihydroxytoluene + NADH + CO2 + H+ (R05314, EC 1.3.1.68). Catalysed by dihydroxycyclohexadiene carboxylate dehydrogenase: benD.
7) New starting compound: m-Methylbenzoate => 1,6-Dihydroxy-5-methylcyclohexa-2,4-dienecarboxylate. m-Methylbenzoate + NADH + Oxygen + H+ <=> 1,6-Dihydroxy-5-methylcyclohexa-2,4-dienecarboxylate + NAD+ (R05665, EC 1.14.12.-). Catalysed by benzoate/toluate 1,2-dioxygenase subunit alpha: KR75_22160; benzoate/toluate 1,2-dioxygenase subunit beta: KR75_22155; benzoate/toluate 1,2-dioxygenase reductase component: KR75_22150.
8) 1,6-Dihydroxy-5-methylcyclohexa-2,4-dienecarboxylate => 2,3-Dihydroxytoluene. 1,6-Dihydroxy-5-methylcyclohexa-2,4-dienecarboxylate + NAD+ <=> 2,3-Dihydroxytoluene + CO2 + NADH + H+ (R05309, EC 1.3.1.-). Catalysed by dihydroxycyclohexadiene carboxylate dehydrogenase: benD.

## Trans-cinnamate degradation, trans-cinnamate => acetyl-CoA (module M00545, complete in this genome)
1) trans-Cinnamate => cis-3-(3-Carboxyethenyl)-3,5-cyclohexadiene-1,2-diol. Reaction R06783. No gene is listed for this step.
2) cis-3-(3-Carboxyethenyl)-3,5-cyclohexadiene-1,2-diol => trans-2,3-Dihydroxycinnamate. Reaction R06785. No gene is listed for this step.
3) From the substrate of step 1: trans-Cinnamate => trans-3-Hydroxycinnamate. Reaction R06781. No gene is listed for this step.
4) trans-3-Hydroxycinnamate => trans-2,3-Dihydroxycinnamate. trans-3-Hydroxycinnamate + Oxygen + NADH + H+ <=> trans-2,3-Dihydroxycinnamate + H2O + NAD+ (R06787, EC 1.14.13.127). Catalysed by 3-(3-hydroxy-phenyl)propionate hydroxylase: mhpA (KR75_23585).
5) trans-2,3-Dihydroxycinnamate => 2-Hydroxy-6-ketononatrienedioate. trans-2,3-Dihydroxycinnamate + Oxygen <=> 2-Hydroxy-6-ketononatrienedioate (R06788, EC 1.13.11.16). Catalysed by 2,3-dihydroxyphenylpropionate 1,2-dioxygenase: mhpB (KR75_23580).
6) 2-Hydroxy-6-ketononatrienedioate => 2-Hydroxy-2,4-pentadienoate. 2-Hydroxy-6-ketononatrienedioate + H2O <=> 2-Hydroxy-2,4-pentadienoate + Fumarate (R06789, EC 3.7.1.14). Catalysed by 2-hydroxy-6-oxonona-2,4-dienedioate hydrolase: KR75_23575.
7) 2-Hydroxy-2,4-pentadienoate => 4-Hydroxy-2-oxopentanoate. 2-Hydroxy-2,4-pentadienoate + H2O <=> 4-Hydroxy-2-oxopentanoate (R02601, EC 4.2.1.80). Catalysed by 2-keto-4-pentenoate hydratase: KR75_23570.
8) 4-Hydroxy-2-oxopentanoate => Acetaldehyde. Acetaldehyde + Pyruvate <=> 4-Hydroxy-2-oxopentanoate (R00750, EC 4.1.3.39). Catalysed by 4-hydroxy 2-oxovalerate aldolase: KR75_23560.
9) Acetaldehyde => Acetyl-CoA. Acetaldehyde + CoA + NAD+ <=> Acetyl-CoA + NADH + H+ (R00228, EC 1.2.1.10). Catalysed by acetaldehyde dehydrogenase / alcohol dehydrogenase: KR75_24355; acetaldehyde dehydrogenase: KR75_23565.

## Homoprotocatechuate degradation, homoprotocatechuate => 2-oxohept-3-enedioate (module M00533, complete in this genome)
1) 3,4-Dihydroxyphenylacetate => 2-Hydroxy-5-carboxymethylmuconate semialdehyde. 3,4-Dihydroxyphenylacetate + Oxygen <=> 2-Hydroxy-5-carboxymethylmuconate semialdehyde (R03303, EC 1.13.11.15). Catalysed by 3,4-dihydroxyphenylacetate 2,3-dioxygenase: KR75_11435.
2) 2-Hydroxy-5-carboxymethylmuconate semialdehyde => 5-Carboxymethyl-2-hydroxymuconate. 2-Hydroxy-5-carboxymethylmuconate semialdehyde + NAD+ + H2O <=> 5-Carboxymethyl-2-hydroxymuconate + NADH + H+ (R04418, EC 1.2.1.60). Catalysed by 5-carboxymethyl-2-hydroxymuconic-semialdehyde dehydrogenase: KR75_11440.
3) 5-Carboxymethyl-2-hydroxymuconate <=> 5-Carboxy-2-oxohept-3-enedioate (R04379, EC 5.3.3.10). Catalysed by 5-carboxymethyl-2-hydroxymuconate isomerase: KR75_11430.
4) 5-Carboxy-2-oxohept-3-enedioate => 2-Hydroxyhepta-2,4-dienedioate. 5-Carboxy-2-oxohept-3-enedioate <=> 2-Hydroxyhepta-2,4-dienedioate + CO2 (R04380, EC 4.1.1.68). Catalysed by 5-oxopent-3-ene-1,2,5-tricarboxylate decarboxylase / 2-hydroxyhepta-2,4-diene-1,7-dioate isomerase: KR75_11445, KR75_11450.
5) 2-Hydroxyhepta-2,4-dienedioate => 2-Oxohept-3-enedioate. 2-Oxohept-3-enedioate <=> 2-Hydroxyhepta-2,4-dienedioate (R04134, EC 5.3.3.-). Catalysed by 5-oxopent-3-ene-1,2,5-tricarboxylate decarboxylase / 2-hydroxyhepta-2,4-diene-1,7-dioate isomerase: KR75_11445, KR75_11450.

## Catechol ortho-cleavage, catechol => 3-oxoadipate (module M00568, complete in this genome)
1) Catechol => cis,cis-Muconate. Catechol + Oxygen <=> cis,cis-Muconate (R00817, EC 1.13.11.1). Catalysed by catechol 1,2-dioxygenase: KR75_22165.
2) cis,cis-Muconate <=> (S)-5-Oxo-2,5-dihydrofuran-2-acetate (R06989, EC 5.5.1.1). Catalysed by muconate cycloisomerase: KR75_22175.
3) (S)-5-Oxo-2,5-dihydrofuran-2-acetate <=> 2-Oxo-2,3-dihydrofuran-5-acetate (R06990, EC 5.3.3.4). Catalysed by muconolactone D-isomerase: KR75_22170.
4) 2-Oxo-2,3-dihydrofuran-5-acetate => 3-Oxoadipate. 2-Oxo-2,3-dihydrofuran-5-acetate + H2O <=> 3-Oxoadipate (R02991, EC 3.1.1.24). Catalysed by 3-oxoadipate enol-lactonase: KR75_20090.

## Xylene degradation, xylene => methylbenzoate (module M00537, partly present)
1) p-Xylene => 4-Methylbenzyl alcohol. Reaction R05288. No gene is listed for this step.
2) 4-Methylbenzyl alcohol => p-Tolualdehyde. 4-Methylbenzyl alcohol + NAD+ <=> p-Tolualdehyde + NADH + H+ (R05282, EC 1.1.1.90). Catalysed by aryl-alcohol dehydrogenase: KR75_22540.
3) p-Tolualdehyde => Toluate. p-Tolualdehyde + NADP+ + H2O <=> Toluate + NADPH + H+ (R05289, EC 1.2.1.28). Catalysed by benzaldehyde dehydrogenase (NAD): KR75_22395.
4) New starting compound: o-Xylene => 2-Methylbenzyl alcohol. Reaction R05442. No gene is listed for this step.
5) 2-Methylbenzyl alcohol => 2-Methylbenzaldehyde. 2-Methylbenzyl alcohol + NAD+ <=> 2-Methylbenzaldehyde + NADH + H+ (R05348, EC 1.1.1.90). Catalysed by aryl-alcohol dehydrogenase: KR75_22540.
6) 2-Methylbenzaldehyde => o-Toluate. 2-Methylbenzaldehyde + NADP+ + H2O <=> o-Toluate + NADPH + H+ (R05663, EC 1.2.1.28). Catalysed by benzaldehyde dehydrogenase (NAD): KR75_22395.
7) New starting compound: m-Xylene => 3-Methylbenzyl alcohol. Reaction R05443. No gene is listed for this step.
8) 3-Methylbenzyl alcohol => 3-Methylbenzaldehyde. 3-Methylbenzyl alcohol + NAD+ <=> 3-Methylbenzaldehyde + NADH + H+ (R05347, EC 1.1.1.90). Catalysed by aryl-alcohol dehydrogenase: KR75_22540.
9) 3-Methylbenzaldehyde => m-Methylbenzoate. 3-Methylbenzaldehyde + NADP+ + H2O <=> m-Methylbenzoate + NADPH + H+ (R05664, EC 1.2.1.28). Catalysed by benzaldehyde dehydrogenase (NAD): KR75_22395.

## Toluene degradation, toluene => benzoate (module M00538, partly present)
1) Toluene => Benzyl alcohol. Reaction R02550. No gene is listed for this step.
2) Benzyl alcohol => Benzaldehyde. Benzyl alcohol + NAD+ <=> Benzaldehyde + NADH + H+ (R01763, EC 1.1.1.90). Catalysed by aryl-alcohol dehydrogenase: KR75_22540.
3) Benzaldehyde => Benzoate. Benzaldehyde + NAD+ + H2O <=> Benzoate + NADH + H+ (R01419, EC 1.2.1.28). Catalysed by benzaldehyde dehydrogenase (NAD): KR75_22395.

## Further reactions
2-Hydroxymuconate <=> gamma-Oxalocrotonate (R03966, EC 5.3.2.6). Catalysed by 4-oxalocrotonate tautomerase: KR75_22250, KR75_23095.
2-Hydroxy-5-methyl-cis,cis-muconate <=> 2-Oxo-5-methyl-cis-muconate (R05389, EC 5.3.2.6). Catalysed by 4-oxalocrotonate tautomerase: KR75_22250, KR75_23095.
Succinate + 2-Hydroxy-2,4-pentadienoate => 2-Hydroxy-6-oxonona-2,4-diene-1,9-dioate. 2-Hydroxy-2,4-pentadienoate + Succinate <=> 2-Hydroxy-6-oxonona-2,4-diene-1,9-dioate + H2O (R02603, EC 3.7.1.14). Catalysed by 2-hydroxy-6-oxonona-2,4-dienedioate hydrolase: KR75_23575.
4-Methylcatechol => 3-Methyl-cis,cis-hexadienedioate. 4-Methylcatechol + Oxygen <=> 3-Methyl-cis,cis-hexadienedioate (R05299, EC 1.13.11.1). Catalysed by catechol 1,2-dioxygenase: KR75_22165.
3-Methyl-cis,cis-hexadienedioate <=> 3-Methylmuconolactone (R09229, EC 5.5.1.1). Catalysed by muconate cycloisomerase: KR75_22175.
Toluate => cis-1,2-Dihydroxy-4-methylcyclohexa-3,5-diene-1-carboxylate. Toluate + Oxygen + NADPH + H+ <=> cis-1,2-Dihydroxy-4-methylcyclohexa-3,5-diene-1-carboxylate + NADP+ (R05291, EC 1.14.12.-). Catalysed by benzoate/toluate 1,2-dioxygenase subunit alpha: KR75_22160; benzoate/toluate 1,2-dioxygenase subunit beta: KR75_22155; benzoate/toluate 1,2-dioxygenase reductase component: KR75_22150.
cis-1,2-Dihydroxy-4-methylcyclohexa-3,5-diene-1-carboxylate => 4-Methylcatechol. cis-1,2-Dihydroxy-4-methylcyclohexa-3,5-diene-1-carboxylate + NADP+ <=> 4-Methylcatechol + CO2 + NADPH + H+ (R05293, EC 1.3.1.67). Catalysed by dihydroxycyclohexadiene carboxylate dehydrogenase: benD.
3,4-Dihydroxybenzoate => 3-Carboxy-cis,cis-muconate. 3,4-Dihydroxybenzoate + Oxygen <=> 3-Carboxy-cis,cis-muconate (R01631, EC 1.13.11.3). Catalysed by protocatechuate 3,4-dioxygenase, alpha subunit: KR75_22560; protocatechuate 3,4-dioxygenase, beta subunit: KR75_22555.
3-Carboxy-cis,cis-muconate => 2-Carboxy-2,5-dihydro-5-oxofuran-2-acetate. 2-Carboxy-2,5-dihydro-5-oxofuran-2-acetate <=> 3-Carboxy-cis,cis-muconate (R03307, EC 5.5.1.2). Catalysed by 3-carboxy-cis,cis-muconate cycloisomerase: KR75_20085.
2-Carboxy-2,5-dihydro-5-oxofuran-2-acetate => 2-Oxo-2,3-dihydrofuran-5-acetate. 2-Carboxy-2,5-dihydro-5-oxofuran-2-acetate <=> 2-Oxo-2,3-dihydrofuran-5-acetate + CO2 (R03470, EC 4.1.1.44). Catalysed by 4-carboxymuconolactone decarboxylase: KR75_04185, KR75_08715, KR75_18470, KR75_20095, KR75_20385, KR75_20740.
4-Hydroxybenzoate => 3,4-Dihydroxybenzoate. 4-Hydroxybenzoate + Oxygen + NADPH + H+ <=> 3,4-Dihydroxybenzoate + NADP+ + H2O (R01298, EC 1.14.13.2). Catalysed by p-hydroxybenzoate 3-monooxygenase: KR75_11605.
Benzoate => (1R,6S)-1,6-Dihydroxycyclohexa-2,4-diene-1-carboxylate. Benzoate + NADPH + H+ + Oxygen <=> (1R,6S)-1,6-Dihydroxycyclohexa-2,4-diene-1-carboxylate + NADP+ (R05622, EC 1.14.12.10). Catalysed by benzoate/toluate 1,2-dioxygenase subunit alpha: KR75_22160; benzoate/toluate 1,2-dioxygenase subunit beta: KR75_22155; benzoate/toluate 1,2-dioxygenase reductase component: KR75_22150.
3-Hydroxybenzaldehyde => 3-Hydroxybenzoate. 3-Hydroxybenzaldehyde + NAD+ + H2O <=> 3-Hydroxybenzoate + NADH + H+ (R07667, EC 1.2.1.28). Catalysed by benzaldehyde dehydrogenase (NAD): KR75_22395.
Phenol => 4-Hydroxybenzoate. 4-Hydroxybenzoate <=> Phenol + CO2 (R01238, EC 4.1.1.61). Catalysed by vanillate/4-hydroxybenzoate decarboxylase subunit C: KR75_03115; flavin prenyltransferase: KR75_01025, KR75_03120; vanillate/4-hydroxybenzoate decarboxylase subunit D: KR75_03110.
epsilon-Caprolactone => 6-Hydroxyhexanoic acid. epsilon-Caprolactone + H2O <=> 6-Hydroxyhexanoic acid (R03751, EC 3.1.1.17). Catalysed by gluconolactonase: KR75_07525.
4-Hydroxyphenylacetate => 3,4-Dihydroxyphenylacetate. 4-Hydroxyphenylacetate + Oxygen + NADH + H+ <=> 3,4-Dihydroxyphenylacetate + NAD+ + H2O (R02698, EC 1.14.14.9). Catalysed by 4-hydroxyphenylacetate 3-monooxygenase: KR75_11405; flavin reductase (NADH): KR75_11400.
3-(3-Hydroxyphenyl)propanoic acid => 3-(2,3-Dihydroxyphenyl)propanoate. 3-(3-Hydroxyphenyl)propanoic acid + Oxygen + NADH + H+ <=> 3-(2,3-Dihydroxyphenyl)propanoate + H2O + NAD+ (R06786, EC 1.14.13.127). Catalysed by 3-(3-hydroxy-phenyl)propionate hydroxylase: mhpA.
3-(2,3-Dihydroxyphenyl)propanoate => 2-Hydroxy-6-oxonona-2,4-diene-1,9-dioate. 3-(2,3-Dihydroxyphenyl)propanoate + Oxygen <=> 2-Hydroxy-6-oxonona-2,4-diene-1,9-dioate (R04376, EC 1.13.11.16). Catalysed by 2,3-dihydroxyphenylpropionate 1,2-dioxygenase: mhpB.
1-Hydroxymethylnaphthalene => 1-Naphthaldehyde. 1-Hydroxymethylnaphthalene + NAD+ <=> 1-Naphthaldehyde + NADH + H+ (R06917, EC 1.1.1.1). Catalysed by S-(hydroxymethyl)glutathione dehydrogenase / alcohol dehydrogenase: KR75_22575; acetaldehyde dehydrogenase / alcohol dehydrogenase: KR75_24355; alcohol dehydrogenase, propanol-preferring: KR75_22060.
(2-Naphthyl)methanol => 2-Naphthaldehyde. (2-Naphthyl)methanol + NAD+ <=> 2-Naphthaldehyde + NADH + H+ (R06927, EC 1.1.1.1). Catalysed by S-(hydroxymethyl)glutathione dehydrogenase / alcohol dehydrogenase: KR75_22575; acetaldehyde dehydrogenase / alcohol dehydrogenase: KR75_24355; alcohol dehydrogenase, propanol-preferring: KR75_22060.
2-Fluorobenzoate => 6-Fluorocyclohexadiene-cis,cis-1,2-diol-1-carboxylate. 2-Fluorobenzoate + NADH + H+ + Oxygen <=> 6-Fluorocyclohexadiene-cis,cis-1,2-diol-1-carboxylate + NAD+ (R08101, EC 1.14.12.10). Catalysed by benzoate/toluate 1,2-dioxygenase subunit alpha: KR75_22160; benzoate/toluate 1,2-dioxygenase subunit beta: KR75_22155; benzoate/toluate 1,2-dioxygenase reductase component: KR75_22150.
3-Fluorobenzoate => 5-Fluorocyclohexadiene-cis,cis-1,2-diol-1-carboxylate. 3-Fluorobenzoate + NADH + H+ + Oxygen <=> 5-Fluorocyclohexadiene-cis,cis-1,2-diol-1-carboxylate + NAD+ (R08109, EC 1.14.12.10). Catalysed by benzoate/toluate 1,2-dioxygenase subunit alpha: KR75_22160; benzoate/toluate 1,2-dioxygenase subunit beta: KR75_22155; benzoate/toluate 1,2-dioxygenase reductase component: KR75_22150.
5-Fluorocyclohexadiene-cis,cis-1,2-diol-1-carboxylate => 4-Fluorocatechol. 5-Fluorocyclohexadiene-cis,cis-1,2-diol-1-carboxylate + NAD+ <=> 4-Fluorocatechol + NADH + CO2 + H+ (R08112, EC 1.3.1.25). Catalysed by dihydroxycyclohexadiene carboxylate dehydrogenase: benD.
4-Fluorobenzoate => 4-Fluorocyclohexadiene-cis,cis-1,2-diol-1-carboxylate. 4-Fluorobenzoate + NADH + H+ + Oxygen <=> 4-Fluorocyclohexadiene-cis,cis-1,2-diol-1-carboxylate + NAD+ (R08110, EC 1.14.12.10). Catalysed by benzoate/toluate 1,2-dioxygenase subunit alpha: KR75_22160; benzoate/toluate 1,2-dioxygenase subunit beta: KR75_22155; benzoate/toluate 1,2-dioxygenase reductase component: KR75_22150.
4-Fluorocyclohexadiene-cis,cis-1,2-diol-1-carboxylate => 4-Fluorocatechol. 4-Fluorocyclohexadiene-cis,cis-1,2-diol-1-carboxylate + NAD+ <=> 4-Fluorocatechol + NADH + CO2 + H+ (R08113, EC 1.3.1.25). Catalysed by dihydroxycyclohexadiene carboxylate dehydrogenase: benD.

## Modules complete in this genome
Homoprotocatechuate degradation, homoprotocatechuate => 2-oxohept-3-enedioate (M00533)
Trans-cinnamate degradation, trans-cinnamate => acetyl-CoA (M00545)
Benzoate degradation, benzoate => catechol / methylbenzoate => methylcatechol (M00551)
Catechol ortho-cleavage, catechol => 3-oxoadipate (M00568)
